Psychrobacter_sp__A19_bc63__testmultiplegenomes_RAST_fbamodel_SEED_model (TheMEMOLab/SalmonMicrobialGenomeAtlas_SMGA): Propanoate metabolism
Organism: Psychrobacter sp.
9 reactions and 20 genes.
The model file names no subsystems; reactions are grouped by the subsystem or pathway that their identifiers have in BiGG, VMH, KEGG or MetaCyc, so a group may be only a fragment of its pathway.

1. 2S 3R 3 hydroxybutane 1 2 3 tricarboxylate pyruvate lyase succinate forming (rxn00289_c0), EC 4.1.3.30
   Methylisocitrate ⇌ Pyruvate + Succinate  (cytosol_0)
   Genes: Psychrobacter_sp._A19_bc63__testmultiplegenomes.RAST.CDS.1710

2. Propionyladenylate CoA propionyltransferase (rxn00675_c0), EC 6.2.1.1, 6.2.1.17
   CoA + Propionyladenylate → AMP + H+ + Propionyl-CoA  (cytosol_0)
   Genes: Psychrobacter_sp._A19_bc63__testmultiplegenomes.RAST.CDS.146 or Psychrobacter_sp._A19_bc63__testmultiplegenomes.RAST.CDS.145

3. propanoyl CoA phosphate propanoyltransferase (rxn00670_c0), EC 2.3.1.-, 2.3.1.222, 2.3.1.8
   Phosphate + Propionyl-CoA ⇌ CoA + Propionyl phosphate  (cytosol_0)
   Genes: Psychrobacter_sp._A19_bc63__testmultiplegenomes.RAST.CDS.174 or Psychrobacter_sp._A19_bc63__testmultiplegenomes.RAST.CDS.173 or Psychrobacter_sp._A19_bc63__testmultiplegenomes.RAST.CDS.175

4. propanoyl CoA oxaloacetate C propanoyltransferase thioester hydrolysing 1 carboxyethyl forming (rxn00679_c0), EC 2.3.3.5, 4.1.3.31
   H2O + Oxaloacetate + Propionyl-CoA → CoA + H+ + 2-Methylcitrate  (cytosol_0)
   Genes: Psychrobacter_sp._A19_bc63__testmultiplegenomes.RAST.CDS.1712

5. 2-Hydroxybutane-1,2,3-tricarboxylate hydro-lyase (rxn03060_c0), EC 4.2.1.79
   2-Methylcitrate ⇌ H2O + cis-2-Methylaconitate  (cytosol_0)
   Genes: Psychrobacter_sp._A19_bc63__testmultiplegenomes.RAST.CDS.1727

6. (2S,3R)-3-Hydroxybutane-1,2,3-tricarboxylate hydro-lyase (rxn03061_c0), EC 4.2.1.99
   Methylisocitrate ⇌ H2O + cis-2-Methylaconitate  (cytosol_0)
   Genes: Psychrobacter_sp._A19_bc63__testmultiplegenomes.RAST.CDS.878 or Psychrobacter_sp._A19_bc63__testmultiplegenomes.RAST.CDS.879

7. Propanoate:CoA ligase (ADP-forming) (rxn00669_c0), EC 6.2.1.13
   ATP + CoA + Propionate → ADP + Phosphate + Propionyl-CoA  (cytosol_0)
   Genes: Psychrobacter_sp._A19_bc63__testmultiplegenomes.RAST.CDS.1453 or Psychrobacter_sp._A19_bc63__testmultiplegenomes.RAST.CDS.1451 or Psychrobacter_sp._A19_bc63__testmultiplegenomes.RAST.CDS.1452

8. aldose reductase (methylglyoxal) (rxn01832_c0), EC 1.1.1.-
   NADPH + H+ + 2-Oxopropanal ⇌ NADP + Acetol  (cytosol_0)
   Genes: Psychrobacter_sp._A19_bc63__testmultiplegenomes.RAST.CDS.1434

9. Propane-1,3-diol:NAD+ 1-oxidoreductase (rxn01710_c0), EC 1.1.1.1, 1.1.1.202
   NADH + H+ + Propanal ⇌ NAD + Optal  (cytosol_0)
   Genes: Psychrobacter_sp._A19_bc63__testmultiplegenomes.RAST.CDS.967 or Psychrobacter_sp._A19_bc63__testmultiplegenomes.RAST.CDS.3546 or Psychrobacter_sp._A19_bc63__testmultiplegenomes.RAST.CDS.2491 or Psychrobacter_sp._A19_bc63__testmultiplegenomes.RAST.CDS.1578 or Psychrobacter_sp._A19_bc63__testmultiplegenomes.RAST.CDS.3162 or Psychrobacter_sp._A19_bc63__testmultiplegenomes.RAST.CDS.1778